One subsystem of SRR9219865.asm1 (Gibbons-Lab/2021_microbiome_course_data), a genome-scale metabolic model of an organism or community that the file does not name: 17 reactions and 30 genes.
The model file names no subsystems; reactions are grouped by the subsystem or pathway that their identifiers have in BiGG, VMH, KEGG or MetaCyc, so a group may be only a fragment of its pathway.

reaction | equation | compartment | EC | gene rule | PMID
4-hydroxy-L-threonine aldolase | 4-Hydroxy-L-threonine ⇌ Glycolaldehyde + Glycine | cytosol | - | k141_1421_6 | -
Glycine hydroxymethyltransferase, reversible | L-Serine + 5,6,7,8-Tetrahydrofolate ⇌ Glycine + H2O + 5,10-Methylenetetrahydrofolate | cytosol | 2.1.2.1 | k141_1318_84 or k141_1540_32 | -
Glycine C-acetyltransferase | Acetyl-CoA + Glycine ⇌ L-2-Amino-3-oxobutanoate + CoA | cytosol | 2.3.1.29, 2.3.1.37 | k141_1237_46 | -
(S)-alpha-hydroxyglutarate dehydrogenase | (S)-2-Hydroxyglutarate + NAD+ ⇌ 2-Oxoglutarate + H+ + NADH | cytosol | 1.1.1.272, 1.1.1.399 | k141_638_14 | -
D-serine dehydrogenase | NADP+ + D-Serine ⇌ 2-Aminomalonate semialdehyde + H+ + NADPH | cytosol | - | k141_654_36 | -
L-serine dehydrogenase | NADP+ + L-Serine ⇌ 2-Aminomalonate semialdehyde + H+ + NADPH | cytosol | 1.1.1.276 | k141_654_36 | -
Glycerate kinase | ATP + (R)-Glycerate → D-Glycerate 2-phosphate + ADP + H+ | cytosol | 2.7.1.165, 2.7.1.31 | k141_1284_26 or k141_1447_1 or k141_244_123 | -
Homoserine dehydrogenase  NADH   irreversible | L-Aspartate 4-semialdehyde + H+ + NADH → L-Homoserine + NAD+ | cytosol | 1.1.1.3 | k141_418_44 | -
Phosphoglycerate dehydrogenase | 3-Phospho-D-glycerate + NAD+ → 3-Phosphohydroxypyruvate + H+ + NADH | cytosol | 1.1.1.95 | k141_1487_63 or k141_638_14 or k141_701_21 or (k141_590_10 and k141_638_14) | -
Phosphoserine transaminase | 3-Phosphohydroxypyruvate + L-Glutamate → 2-Oxoglutarate + O-Phospho-L-serine | cytosol | 2.6.1.52 | k141_211_2 | -
Phosphoserine phosphatase (L-serine) | H2O + O-Phospho-L-serine → Phosphate + L-Serine | cytosol | 3.1.3.3 | k141_1116_56 or k141_869_24 | -
L-serine deaminase | L-Serine → Ammonium + Pyruvate | cytosol | 4.3.1.15, 4.3.1.17, 4.3.1.19 | k141_1193_2 or k141_1284_17 or k141_1284_22 or k141_1487_80 or k141_392_8 or k141_590_123 or (k141_1487_80 and k141_590_123) | -
Phospho-L-serine phosphatase (periplasmic) | H2O + O-Phospho-L-serine → Phosphate + L-Serine | periplasm | 3.1.3.3 | k141_1410_35 or k141_331_17 | -
Sarcosine oxidase | H2O + O2 + Sarcosine → Formaldehyde + Glycine + Hydrogen peroxide | cytosol | 1.5.3.1 | k141_1170_21 or k141_1318_87 | -
D-serine deaminase | D-Serine → Ammonium + Pyruvate | cytosol | 4.3.1.18 | k141_590_123 or k141_921_10 | -
S-2-hydroxyglutarate oxidase | (S)-2-Hydroxyglutarate + O2 → 2-Oxoglutarate + Hydrogen peroxide | cytosol | - | k141_244_4 | -
L-threonine dehydrogenase | NAD+ + L-Threonine → L-2-Amino-3-oxobutanoate + H+ + NADH | cytosol | 1.1.1.103 | k141_1237_47 or k141_1406_11 | -

Genes: k141_1421_6, k141_638_14, k141_654_36, k141_1318_84, k141_1540_32, k141_1237_46, k141_1284_26, k141_1447_1, k141_244_123, k141_418_44, k141_1487_63, k141_701_21, k141_590_10, k141_211_2, k141_1116_56, k141_869_24, k141_1410_35, k141_331_17, k141_1170_21, k141_1318_87, k141_590_123, k141_921_10, k141_1193_2, k141_1284_17, k141_1284_22, k141_1487_80, k141_392_8, k141_244_4, k141_1237_47, k141_1406_11

Subsystem: Glycine and Serine Metabolism